One subsystem of The Consensus Genome-Scale Metabolic Model of Yeast (hongzhonglu/digital_cell_course), a genome-scale metabolic model of Saccharomyces cerevisiae S288C: 142 reactions and 15 genes (part 2 of 2).

- H2O + 1-phosphatidyl-1D-myo-inositol 3,5-bisphosphate (1-18:0, 2-16:1) => 2 H+ + phosphate + 1-phosphatidyl-1D-myo-inositol 3-phosphate (1-18:0, 2-16:1) in the cell envelope. PI 3,5-P2 phosphatase (1-18:0, 2-16:1), cell envelope (EC 3.1.3.-, 3.1.3.36), encoded by INP52 or INP53. PMID 22345606. model.S(600,1852) curated (PR #222)
- H2O + 1-phosphatidyl-1D-myo-inositol 3-phosphate (1-18:0, 2-16:1) => 2 H+ + 1-phosphatidyl-1D-myo-inositol (1-18:0, 2-16:1) + phosphate in the cell envelope. PI 3-P phosphatase (1-18:0, 2-16:1), cell envelope (EC 3.1.3.-, 3.1.3.36), encoded by INP52 or INP53. PMID 22345606. model.S(600,1788) curated (PR #222)
- H+ + ATP + 1-phosphatidyl-1D-myo-inositol (1-18:0, 2-16:1) => ADP + 1-phosphatidyl-1D-myo-inositol 4-phosphate (1-18:0, 2-16:1) in the cell envelope. phosphatidylinositol 4-kinase (1-18:0, 2-16:1), cell envelope (EC 2.7.1.67), encoded by LSB6 or STT4. PMID 22345606. model.S(600,1506) curated (PR #222)
- H+ + ATP + 1-phosphatidyl-1D-myo-inositol 4-phosphate (1-18:0, 2-16:1) => ADP + 1-phosphatidyl-1D-myo-inositol 4,5-bisphosphate (1-18:0, 2-16:1) in the cell envelope. PI 4-P 5-kinase (1-18:0, 2-16:1), cell envelope (EC 2.7.1.68), encoded by MSS4. PMID 22345606. model.S(600,1554) curated (PR #222)
- 1-phosphatidyl-1D-myo-inositol 4,5-bisphosphate (1-18:0, 2-16:1) + H2O => 2 H+ + 1-phosphatidyl-1D-myo-inositol 4-phosphate (1-18:0, 2-16:1) + phosphate in the cell envelope. PI 4,5-P2 phosphatase (1-18:0, 2-16:1), cell envelope (EC 3.1.3.-, 3.1.3.36), encoded by INP51 or INP52 or INP53. PMID 22345606. model.S(600,1868) curated (PR #222)
- 1-phosphatidyl-1D-myo-inositol 4-phosphate (1-18:0, 2-16:1) + H2O => 2 H+ + 1-phosphatidyl-1D-myo-inositol (1-18:0, 2-16:1) + phosphate in the cell envelope. PI 4-P phosphatase (1-18:0, 2-16:1), cell envelope (EC 3.1.3.-, 3.1.3.36), encoded by INP52 or INP53. PMID 22345606. model.S(600,1820) curated (PR #222)
- H2O + 1-phosphatidyl-1D-myo-inositol 3,5-bisphosphate (1-18:1, 2-16:1) => 2 H+ + phosphate + 1-phosphatidyl-1D-myo-inositol 3-phosphate (1-18:1, 2-16:1) in the cell envelope. PI 3,5-P2 phosphatase (1-18:1, 2-16:1), cell envelope (EC 3.1.3.-, 3.1.3.36), encoded by INP52 or INP53. PMID 22345606. model.S(600,1853) curated (PR #222)
- H2O + 1-phosphatidyl-1D-myo-inositol 3-phosphate (1-18:1, 2-16:1) => 2 H+ + 1-phosphatidyl-1D-myo-inositol (1-18:1, 2-16:1) + phosphate in the cell envelope. PI 3-P phosphatase (1-18:1, 2-16:1), cell envelope (EC 3.1.3.-, 3.1.3.36), encoded by INP52 or INP53. PMID 22345606. model.S(600,1789) curated (PR #222)
- H+ + ATP + 1-phosphatidyl-1D-myo-inositol (1-18:1, 2-16:1) => ADP + 1-phosphatidyl-1D-myo-inositol 4-phosphate (1-18:1, 2-16:1) in the cell envelope. phosphatidylinositol 4-kinase (1-18:1, 2-16:1), cell envelope (EC 2.7.1.67), encoded by LSB6 or STT4. PMID 22345606. model.S(600,1507) curated (PR #222)
- H+ + ATP + 1-phosphatidyl-1D-myo-inositol 4-phosphate (1-18:1, 2-16:1) => ADP + 1-phosphatidyl-1D-myo-inositol 4,5-bisphosphate (1-18:1, 2-16:1) in the cell envelope. PI 4-P 5-kinase (1-18:1, 2-16:1), cell envelope (EC 2.7.1.68), encoded by MSS4. PMID 22345606. model.S(600,1555) curated (PR #222)
- 1-phosphatidyl-1D-myo-inositol 4,5-bisphosphate (1-18:1, 2-16:1) + H2O => 2 H+ + 1-phosphatidyl-1D-myo-inositol 4-phosphate (1-18:1, 2-16:1) + phosphate in the cell envelope. PI 4,5-P2 phosphatase (1-18:1, 2-16:1), cell envelope (EC 3.1.3.-, 3.1.3.36), encoded by INP51 or INP52 or INP53. PMID 22345606. model.S(600,1869) curated (PR #222)
- 1-phosphatidyl-1D-myo-inositol 4-phosphate (1-18:1, 2-16:1) + H2O => 2 H+ + 1-phosphatidyl-1D-myo-inositol (1-18:1, 2-16:1) + phosphate in the cell envelope. PI 4-P phosphatase (1-18:1, 2-16:1), cell envelope (EC 3.1.3.-, 3.1.3.36), encoded by INP52 or INP53. PMID 22345606. model.S(600,1821) curated (PR #222)
- H2O + 1-phosphatidyl-1D-myo-inositol 3,5-bisphosphate (1-16:0, 2-18:1) => 2 H+ + phosphate + 1-phosphatidyl-1D-myo-inositol 3-phosphate (1-16:0, 2-18:1) in the cell envelope. PI 3,5-P2 phosphatase (1-16:0, 2-18:1), cell envelope (EC 3.1.3.-, 3.1.3.36), encoded by INP52 or INP53. PMID 22345606. model.S(600,1854) curated (PR #222)
- H2O + 1-phosphatidyl-1D-myo-inositol 3-phosphate (1-16:0, 2-18:1) => 2 H+ + 1-phosphatidyl-1D-myo-inositol (1-16:0, 2-18:1) + phosphate in the cell envelope. PI 3-P phosphatase (1-16:0, 2-18:1), cell envelope (EC 3.1.3.-, 3.1.3.36), encoded by INP52 or INP53. PMID 22345606. model.S(600,1790) curated (PR #222)
- H+ + ATP + 1-phosphatidyl-1D-myo-inositol (1-16:0, 2-18:1) => ADP + 1-phosphatidyl-1D-myo-inositol 4-phosphate (1-16:0, 2-18:1) in the cell envelope. phosphatidylinositol 4-kinase (1-16:0, 2-18:1), cell envelope (EC 2.7.1.67), encoded by LSB6 or STT4. PMID 22345606. model.S(600,1508) curated (PR #222)
- H+ + ATP + 1-phosphatidyl-1D-myo-inositol 4-phosphate (1-16:0, 2-18:1) => ADP + 1-phosphatidyl-1D-myo-inositol 4,5-bisphosphate (1-16:0, 2-18:1) in the cell envelope. PI 4-P 5-kinase (1-16:0, 2-18:1), cell envelope (EC 2.7.1.68), encoded by MSS4. PMID 22345606. model.S(600,1556) curated (PR #222)
- 1-phosphatidyl-1D-myo-inositol 4,5-bisphosphate (1-16:0, 2-18:1) + H2O => 2 H+ + 1-phosphatidyl-1D-myo-inositol 4-phosphate (1-16:0, 2-18:1) + phosphate in the cell envelope. PI 4,5-P2 phosphatase (1-16:0, 2-18:1), cell envelope (EC 3.1.3.-, 3.1.3.36), encoded by INP51 or INP52 or INP53. PMID 22345606. model.S(600,1870) curated (PR #222)
- 1-phosphatidyl-1D-myo-inositol 4-phosphate (1-16:0, 2-18:1) + H2O => 2 H+ + 1-phosphatidyl-1D-myo-inositol (1-16:0, 2-18:1) + phosphate in the cell envelope. PI 4-P phosphatase (1-16:0, 2-18:1), cell envelope (EC 3.1.3.-, 3.1.3.36), encoded by INP52 or INP53. PMID 22345606. model.S(600,1822) curated (PR #222)
- H2O + 1-phosphatidyl-1D-myo-inositol 3,5-bisphosphate (1-16:1, 2-18:1) => 2 H+ + phosphate + 1-phosphatidyl-1D-myo-inositol 3-phosphate (1-16:1, 2-18:1) in the cell envelope. PI 3,5-P2 phosphatase (1-16:1, 2-18:1), cell envelope (EC 3.1.3.-, 3.1.3.36), encoded by INP52 or INP53. PMID 22345606. model.S(600,1855) curated (PR #222)
- H2O + 1-phosphatidyl-1D-myo-inositol 3-phosphate (1-16:1, 2-18:1) => 2 H+ + 1-phosphatidyl-1D-myo-inositol (1-16:1, 2-18:1) + phosphate in the cell envelope. PI 3-P phosphatase (1-16:1, 2-18:1), cell envelope (EC 3.1.3.-, 3.1.3.36), encoded by INP52 or INP53. PMID 22345606. model.S(600,1791) curated (PR #222)
- H+ + ATP + 1-phosphatidyl-1D-myo-inositol (1-16:1, 2-18:1) => ADP + 1-phosphatidyl-1D-myo-inositol 4-phosphate (1-16:1, 2-18:1) in the cell envelope. phosphatidylinositol 4-kinase (1-16:1, 2-18:1), cell envelope (EC 2.7.1.67), encoded by LSB6 or STT4. PMID 22345606. model.S(600,1509) curated (PR #222)
- H+ + ATP + 1-phosphatidyl-1D-myo-inositol 4-phosphate (1-16:1, 2-18:1) => ADP + 1-phosphatidyl-1D-myo-inositol 4,5-bisphosphate (1-16:1, 2-18:1) in the cell envelope. PI 4-P 5-kinase (1-16:1, 2-18:1), cell envelope (EC 2.7.1.68), encoded by MSS4. PMID 22345606. model.S(600,1557) curated (PR #222)
- 1-phosphatidyl-1D-myo-inositol 4,5-bisphosphate (1-16:1, 2-18:1) + H2O => 2 H+ + 1-phosphatidyl-1D-myo-inositol 4-phosphate (1-16:1, 2-18:1) + phosphate in the cell envelope. PI 4,5-P2 phosphatase (1-16:1, 2-18:1), cell envelope (EC 3.1.3.-, 3.1.3.36), encoded by INP51 or INP52 or INP53. PMID 22345606. model.S(600,1871) curated (PR #222)
- 1-phosphatidyl-1D-myo-inositol 4-phosphate (1-16:1, 2-18:1) + H2O => 2 H+ + 1-phosphatidyl-1D-myo-inositol (1-16:1, 2-18:1) + phosphate in the cell envelope. PI 4-P phosphatase (1-16:1, 2-18:1), cell envelope (EC 3.1.3.-, 3.1.3.36), encoded by INP52 or INP53. PMID 22345606. model.S(600,1823) curated (PR #222)
- H2O + 1-phosphatidyl-1D-myo-inositol 3,5-bisphosphate (1-18:0, 2-18:1) => 2 H+ + phosphate + 1-phosphatidyl-1D-myo-inositol 3-phosphate (1-18:0, 2-18:1) in the cell envelope. PI 3,5-P2 phosphatase (1-18:0, 2-18:1), cell envelope (EC 3.1.3.-, 3.1.3.36), encoded by INP52 or INP53. PMID 22345606. model.S(600,1856) curated (PR #222)
- H2O + 1-phosphatidyl-1D-myo-inositol 3-phosphate (1-18:0, 2-18:1) => 2 H+ + 1-phosphatidyl-1D-myo-inositol (1-18:0, 2-18:1) + phosphate in the cell envelope. PI 3-P phosphatase (1-18:0, 2-18:1), cell envelope (EC 3.1.3.-, 3.1.3.36), encoded by INP52 or INP53. PMID 22345606. model.S(600,1792) curated (PR #222)
- H+ + ATP + 1-phosphatidyl-1D-myo-inositol (1-18:0, 2-18:1) => ADP + 1-phosphatidyl-1D-myo-inositol 4-phosphate (1-18:0, 2-18:1) in the cell envelope. phosphatidylinositol 4-kinase (1-18:0, 2-18:1), cell envelope (EC 2.7.1.67), encoded by LSB6 or STT4. PMID 22345606. model.S(600,1510) curated (PR #222)
- H+ + ATP + 1-phosphatidyl-1D-myo-inositol 4-phosphate (1-18:0, 2-18:1) => ADP + 1-phosphatidyl-1D-myo-inositol 4,5-bisphosphate (1-18:0, 2-18:1) in the cell envelope. PI 4-P 5-kinase (1-18:0, 2-18:1), cell envelope (EC 2.7.1.68), encoded by MSS4. PMID 22345606. model.S(600,1558) curated (PR #222)
- 1-phosphatidyl-1D-myo-inositol 4,5-bisphosphate (1-18:0, 2-18:1) + H2O => 2 H+ + 1-phosphatidyl-1D-myo-inositol 4-phosphate (1-18:0, 2-18:1) + phosphate in the cell envelope. PI 4,5-P2 phosphatase (1-18:0, 2-18:1), cell envelope (EC 3.1.3.-, 3.1.3.36), encoded by INP51 or INP52 or INP53. PMID 22345606. model.S(600,1872) curated (PR #222)
- 1-phosphatidyl-1D-myo-inositol 4-phosphate (1-18:0, 2-18:1) + H2O => 2 H+ + 1-phosphatidyl-1D-myo-inositol (1-18:0, 2-18:1) + phosphate in the cell envelope. PI 4-P phosphatase (1-18:0, 2-18:1), cell envelope (EC 3.1.3.-, 3.1.3.36), encoded by INP52 or INP53. PMID 22345606. model.S(600,1824) curated (PR #222)
- H2O + 1-phosphatidyl-1D-myo-inositol 3,5-bisphosphate (1-18:1, 2-18:1) => 2 H+ + phosphate + 1-phosphatidyl-1D-myo-inositol 3-phosphate (1-18:1, 2-18:1) in the cell envelope. PI 3,5-P2 phosphatase (1-18:1, 2-18:1), cell envelope (EC 3.1.3.-, 3.1.3.36), encoded by INP52 or INP53. PMID 22345606. model.S(600,1857) curated (PR #222)
- H2O + 1-phosphatidyl-1D-myo-inositol 3-phosphate (1-18:1, 2-18:1) => 2 H+ + 1-phosphatidyl-1D-myo-inositol (1-18:1, 2-18:1) + phosphate in the cell envelope. PI 3-P phosphatase (1-18:1, 2-18:1), cell envelope (EC 3.1.3.-, 3.1.3.36), encoded by INP52 or INP53. PMID 22345606. model.S(600,1793) curated (PR #222)
- H+ + ATP + 1-phosphatidyl-1D-myo-inositol (1-18:1, 2-18:1) => ADP + 1-phosphatidyl-1D-myo-inositol 4-phosphate (1-18:1, 2-18:1) in the cell envelope. phosphatidylinositol 4-kinase (1-18:1, 2-18:1), cell envelope (EC 2.7.1.67), encoded by LSB6 or STT4. PMID 22345606. model.S(600,1511) curated (PR #222)
- H+ + ATP + 1-phosphatidyl-1D-myo-inositol 4-phosphate (1-18:1, 2-18:1) => ADP + 1-phosphatidyl-1D-myo-inositol 4,5-bisphosphate (1-18:1, 2-18:1) in the cell envelope. PI 4-P 5-kinase (1-18:1, 2-18:1), cell envelope (EC 2.7.1.68), encoded by MSS4. PMID 22345606. model.S(600,1559) curated (PR #222)
- 1-phosphatidyl-1D-myo-inositol 4,5-bisphosphate (1-18:1, 2-18:1) + H2O => 2 H+ + 1-phosphatidyl-1D-myo-inositol 4-phosphate (1-18:1, 2-18:1) + phosphate in the cell envelope. PI 4,5-P2 phosphatase (1-18:1, 2-18:1), cell envelope (EC 3.1.3.-, 3.1.3.36), encoded by INP51 or INP52 or INP53. PMID 22345606. model.S(600,1873) curated (PR #222)
- 1-phosphatidyl-1D-myo-inositol 4-phosphate (1-18:1, 2-18:1) + H2O => 2 H+ + 1-phosphatidyl-1D-myo-inositol (1-18:1, 2-18:1) + phosphate in the cell envelope. PI 4-P phosphatase (1-18:1, 2-18:1), cell envelope (EC 3.1.3.-, 3.1.3.36), encoded by INP52 or INP53. PMID 22345606. model.S(600,1825) curated (PR #222)
- H2O + 1-phosphatidyl-1D-myo-inositol 3,5-bisphosphate (1-16:0, 2-16:1) => 2 H+ + phosphate + 1-phosphatidyl-1D-myo-inositol 3-phosphate (1-16:0, 2-16:1) in the cytoplasm. PI 3,5-P2 phosphatase (1-16:0, 2-16:1), cytoplasm (EC 3.1.3.-, 3.1.3.36), encoded by INP52 or INP53. PMID 22345606. model.S(601,1858) curated (PR #222)
- H2O + 1-phosphatidyl-1D-myo-inositol 3-phosphate (1-16:0, 2-16:1) => 2 H+ + phosphate + 1-phosphatidyl-1D-myo-inositol (1-16:0, 2-16:1) in the cytoplasm. PI 3-P phosphatase (1-16:0, 2-16:1), cytoplasm (EC 3.1.3.-, 3.1.3.36, 3.1.3.64), encoded by YMR1 or INP52 or INP53. PMID 22345606. model.S(601,1794) curated (PR #222)
- H2O + 1-phosphatidyl-1D-myo-inositol 3,5-bisphosphate (1-16:1, 2-16:1) => 2 H+ + phosphate + 1-phosphatidyl-1D-myo-inositol 3-phosphate (1-16:1, 2-16:1) in the cytoplasm. PI 3,5-P2 phosphatase (1-16:1, 2-16:1), cytoplasm (EC 3.1.3.-, 3.1.3.36), encoded by INP52 or INP53. PMID 22345606. model.S(601,1859) curated (PR #222)
- H2O + 1-phosphatidyl-1D-myo-inositol 3-phosphate (1-16:1, 2-16:1) => 2 H+ + phosphate + 1-phosphatidyl-1D-myo-inositol (1-16:1, 2-16:1) in the cytoplasm. PI 3-P phosphatase (1-16:1, 2-16:1), cytoplasm (EC 3.1.3.-, 3.1.3.36, 3.1.3.64), encoded by YMR1 or INP52 or INP53. PMID 22345606. model.S(601,1795) curated (PR #222)
- H2O + 1-phosphatidyl-1D-myo-inositol 3,5-bisphosphate (1-18:0, 2-16:1) => 2 H+ + phosphate + 1-phosphatidyl-1D-myo-inositol 3-phosphate (1-18:0, 2-16:1) in the cytoplasm. PI 3,5-P2 phosphatase (1-18:0, 2-16:1), cytoplasm (EC 3.1.3.-, 3.1.3.36), encoded by INP52 or INP53. PMID 22345606. model.S(601,1860) curated (PR #222)
- H2O + 1-phosphatidyl-1D-myo-inositol 3-phosphate (1-18:0, 2-16:1) => 2 H+ + phosphate + 1-phosphatidyl-1D-myo-inositol (1-18:0, 2-16:1) in the cytoplasm. PI 3-P phosphatase (1-18:0, 2-16:1), cytoplasm (EC 3.1.3.-, 3.1.3.36, 3.1.3.64), encoded by YMR1 or INP52 or INP53. PMID 22345606. model.S(601,1796) curated (PR #222)
- H2O + 1-phosphatidyl-1D-myo-inositol 3,5-bisphosphate (1-18:1, 2-16:1) => 2 H+ + phosphate + 1-phosphatidyl-1D-myo-inositol 3-phosphate (1-18:1, 2-16:1) in the cytoplasm. PI 3,5-P2 phosphatase (1-18:1, 2-16:1), cytoplasm (EC 3.1.3.-, 3.1.3.36), encoded by INP52 or INP53. PMID 22345606. model.S(601,1861) curated (PR #222)
- H2O + 1-phosphatidyl-1D-myo-inositol 3-phosphate (1-18:1, 2-16:1) => 2 H+ + phosphate + 1-phosphatidyl-1D-myo-inositol (1-18:1, 2-16:1) in the cytoplasm. PI 3-P phosphatase (1-18:1, 2-16:1), cytoplasm (EC 3.1.3.-, 3.1.3.36, 3.1.3.64), encoded by YMR1 or INP52 or INP53. PMID 22345606. model.S(601,1797) curated (PR #222)
- H2O + 1-phosphatidyl-1D-myo-inositol 3,5-bisphosphate (1-16:0, 2-18:1) => 2 H+ + phosphate + 1-phosphatidyl-1D-myo-inositol 3-phosphate (1-16:0, 2-18:1) in the cytoplasm. PI 3,5-P2 phosphatase (1-16:0, 2-18:1), cytoplasm (EC 3.1.3.-, 3.1.3.36), encoded by INP52 or INP53. PMID 22345606. model.S(601,1862) curated (PR #222)
- H2O + 1-phosphatidyl-1D-myo-inositol 3-phosphate (1-16:0, 2-18:1) => 2 H+ + phosphate + 1-phosphatidyl-1D-myo-inositol (1-16:0, 2-18:1) in the cytoplasm. PI 3-P phosphatase (1-16:0, 2-18:1), cytoplasm (EC 3.1.3.-, 3.1.3.36, 3.1.3.64), encoded by YMR1 or INP52 or INP53. PMID 22345606. model.S(601,1798) curated (PR #222)
- H2O + 1-phosphatidyl-1D-myo-inositol 3,5-bisphosphate (1-16:1, 2-18:1) => 2 H+ + phosphate + 1-phosphatidyl-1D-myo-inositol 3-phosphate (1-16:1, 2-18:1) in the cytoplasm. PI 3,5-P2 phosphatase (1-16:1, 2-18:1), cytoplasm (EC 3.1.3.-, 3.1.3.36), encoded by INP52 or INP53. PMID 22345606. model.S(601,1863) curated (PR #222)
- H2O + 1-phosphatidyl-1D-myo-inositol 3-phosphate (1-16:1, 2-18:1) => 2 H+ + phosphate + 1-phosphatidyl-1D-myo-inositol (1-16:1, 2-18:1) in the cytoplasm. PI 3-P phosphatase (1-16:1, 2-18:1), cytoplasm (EC 3.1.3.-, 3.1.3.36, 3.1.3.64), encoded by YMR1 or INP52 or INP53. PMID 22345606. model.S(601,1799) curated (PR #222)
- H2O + 1-phosphatidyl-1D-myo-inositol 3,5-bisphosphate (1-18:0, 2-18:1) => 2 H+ + phosphate + 1-phosphatidyl-1D-myo-inositol 3-phosphate (1-18:0, 2-18:1) in the cytoplasm. PI 3,5-P2 phosphatase (1-18:0, 2-18:1), cytoplasm (EC 3.1.3.-, 3.1.3.36), encoded by INP52 or INP53. PMID 22345606. model.S(601,1864) curated (PR #222)
- H2O + 1-phosphatidyl-1D-myo-inositol 3-phosphate (1-18:0, 2-18:1) => 2 H+ + phosphate + 1-phosphatidyl-1D-myo-inositol (1-18:0, 2-18:1) in the cytoplasm. PI 3-P phosphatase (1-18:0, 2-18:1), cytoplasm (EC 3.1.3.-, 3.1.3.36, 3.1.3.64), encoded by YMR1 or INP52 or INP53. PMID 22345606. model.S(601,1800) curated (PR #222)
- H2O + 1-phosphatidyl-1D-myo-inositol 3,5-bisphosphate (1-18:1, 2-18:1) => 2 H+ + phosphate + 1-phosphatidyl-1D-myo-inositol 3-phosphate (1-18:1, 2-18:1) in the cytoplasm. PI 3,5-P2 phosphatase (1-18:1, 2-18:1), cytoplasm (EC 3.1.3.-, 3.1.3.36), encoded by INP52 or INP53. PMID 22345606. model.S(601,1865) curated (PR #222)
- H2O + 1-phosphatidyl-1D-myo-inositol 3-phosphate (1-18:1, 2-18:1) => 2 H+ + phosphate + 1-phosphatidyl-1D-myo-inositol (1-18:1, 2-18:1) in the cytoplasm. PI 3-P phosphatase (1-18:1, 2-18:1), cytoplasm (EC 3.1.3.-, 3.1.3.36, 3.1.3.64), encoded by YMR1 or INP52 or INP53. PMID 22345606. model.S(601,1801) curated (PR #222)
- H2O + 1-phosphatidyl-1D-myo-inositol 4,5-bisphosphate (1-16:0, 2-16:1) => 2 H+ + phosphate + 1-phosphatidyl-1D-myo-inositol 4-phosphate (1-16:0, 2-16:1) in the cytoplasm. PI 4,5-P2 phosphatase (1-16:0, 2-16:1), cytoplasm (EC 3.1.3.-, 3.1.3.36), encoded by INP51 or INP52 or INP53. PMID 22345606. model.S(601,1874) curated (PR #222)
- H2O + 1-phosphatidyl-1D-myo-inositol 4-phosphate (1-16:0, 2-16:1) => 2 H+ + phosphate + 1-phosphatidyl-1D-myo-inositol (1-16:0, 2-16:1) in the cytoplasm. PI 4-P phosphatase (1-16:0, 2-16:1), cytoplasm (EC 3.1.3.-, 3.1.3.36), encoded by INP52 or INP53. PMID 22345606. model.S(601,1826) curated (PR #222)
- H2O + 1-phosphatidyl-1D-myo-inositol 4,5-bisphosphate (1-16:1, 2-16:1) => 2 H+ + phosphate + 1-phosphatidyl-1D-myo-inositol 4-phosphate (1-16:1, 2-16:1) in the cytoplasm. PI 4,5-P2 phosphatase (1-16:1, 2-16:1), cytoplasm (EC 3.1.3.-, 3.1.3.36), encoded by INP51 or INP52 or INP53. PMID 22345606. model.S(601,1875) curated (PR #222)
- H2O + 1-phosphatidyl-1D-myo-inositol 4-phosphate (1-16:1, 2-16:1) => 2 H+ + phosphate + 1-phosphatidyl-1D-myo-inositol (1-16:1, 2-16:1) in the cytoplasm. PI 4-P phosphatase (1-16:1, 2-16:1), cytoplasm (EC 3.1.3.-, 3.1.3.36), encoded by INP52 or INP53. PMID 22345606. model.S(601,1827) curated (PR #222)
- H2O + 1-phosphatidyl-1D-myo-inositol 4,5-bisphosphate (1-18:0, 2-16:1) => 2 H+ + phosphate + 1-phosphatidyl-1D-myo-inositol 4-phosphate (1-18:0, 2-16:1) in the cytoplasm. PI 4,5-P2 phosphatase (1-18:0, 2-16:1), cytoplasm (EC 3.1.3.-, 3.1.3.36), encoded by INP51 or INP52 or INP53. PMID 22345606. model.S(601,1876) curated (PR #222)
- H2O + 1-phosphatidyl-1D-myo-inositol 4-phosphate (1-18:0, 2-16:1) => 2 H+ + phosphate + 1-phosphatidyl-1D-myo-inositol (1-18:0, 2-16:1) in the cytoplasm. PI 4-P phosphatase (1-18:0, 2-16:1), cytoplasm (EC 3.1.3.-, 3.1.3.36), encoded by INP52 or INP53. PMID 22345606. model.S(601,1828) curated (PR #222)
- H2O + 1-phosphatidyl-1D-myo-inositol 4,5-bisphosphate (1-18:1, 2-16:1) => 2 H+ + phosphate + 1-phosphatidyl-1D-myo-inositol 4-phosphate (1-18:1, 2-16:1) in the cytoplasm. PI 4,5-P2 phosphatase (1-18:1, 2-16:1), cytoplasm (EC 3.1.3.-, 3.1.3.36), encoded by INP51 or INP52 or INP53. PMID 22345606. model.S(601,1877) curated (PR #222)
- H2O + 1-phosphatidyl-1D-myo-inositol 4-phosphate (1-18:1, 2-16:1) => 2 H+ + phosphate + 1-phosphatidyl-1D-myo-inositol (1-18:1, 2-16:1) in the cytoplasm. PI 4-P phosphatase (1-18:1, 2-16:1), cytoplasm (EC 3.1.3.-, 3.1.3.36), encoded by INP52 or INP53. PMID 22345606. model.S(601,1829) curated (PR #222)
- H2O + 1-phosphatidyl-1D-myo-inositol 4,5-bisphosphate (1-16:0, 2-18:1) => 2 H+ + phosphate + 1-phosphatidyl-1D-myo-inositol 4-phosphate (1-16:0, 2-18:1) in the cytoplasm. PI 4,5-P2 phosphatase (1-16:0, 2-18:1), cytoplasm (EC 3.1.3.-, 3.1.3.36), encoded by INP51 or INP52 or INP53. PMID 22345606. model.S(601,1878) curated (PR #222)
- H2O + 1-phosphatidyl-1D-myo-inositol 4-phosphate (1-16:0, 2-18:1) => 2 H+ + phosphate + 1-phosphatidyl-1D-myo-inositol (1-16:0, 2-18:1) in the cytoplasm. PI 4-P phosphatase (1-16:0, 2-18:1), cytoplasm (EC 3.1.3.-, 3.1.3.36), encoded by INP52 or INP53. PMID 22345606. model.S(601,1830) curated (PR #222)
- H2O + 1-phosphatidyl-1D-myo-inositol 4,5-bisphosphate (1-16:1, 2-18:1) => 2 H+ + phosphate + 1-phosphatidyl-1D-myo-inositol 4-phosphate (1-16:1, 2-18:1) in the cytoplasm. PI 4,5-P2 phosphatase (1-16:1, 2-18:1), cytoplasm (EC 3.1.3.-, 3.1.3.36), encoded by INP51 or INP52 or INP53. PMID 22345606. model.S(601,1879) curated (PR #222)
- H2O + 1-phosphatidyl-1D-myo-inositol 4-phosphate (1-16:1, 2-18:1) => 2 H+ + phosphate + 1-phosphatidyl-1D-myo-inositol (1-16:1, 2-18:1) in the cytoplasm. PI 4-P phosphatase (1-16:1, 2-18:1), cytoplasm (EC 3.1.3.-, 3.1.3.36), encoded by INP52 or INP53. PMID 22345606. model.S(601,1831) curated (PR #222)
- H2O + 1-phosphatidyl-1D-myo-inositol 4,5-bisphosphate (1-18:0, 2-18:1) => 2 H+ + phosphate + 1-phosphatidyl-1D-myo-inositol 4-phosphate (1-18:0, 2-18:1) in the cytoplasm. PI 4,5-P2 phosphatase (1-18:0, 2-18:1), cytoplasm (EC 3.1.3.-, 3.1.3.36), encoded by INP51 or INP52 or INP53. PMID 22345606. model.S(601,1880) curated (PR #222)
- H2O + 1-phosphatidyl-1D-myo-inositol 4-phosphate (1-18:0, 2-18:1) => 2 H+ + phosphate + 1-phosphatidyl-1D-myo-inositol (1-18:0, 2-18:1) in the cytoplasm. PI 4-P phosphatase (1-18:0, 2-18:1), cytoplasm (EC 3.1.3.-, 3.1.3.36), encoded by INP52 or INP53. PMID 22345606. model.S(601,1832) curated (PR #222)
- H2O + 1-phosphatidyl-1D-myo-inositol 4,5-bisphosphate (1-18:1, 2-18:1) => 2 H+ + phosphate + 1-phosphatidyl-1D-myo-inositol 4-phosphate (1-18:1, 2-18:1) in the cytoplasm. PI 4,5-P2 phosphatase (1-18:1, 2-18:1), cytoplasm (EC 3.1.3.-, 3.1.3.36), encoded by INP51 or INP52 or INP53. PMID 22345606. model.S(601,1881) curated (PR #222)
- H2O + 1-phosphatidyl-1D-myo-inositol 4-phosphate (1-18:1, 2-18:1) => 2 H+ + phosphate + 1-phosphatidyl-1D-myo-inositol (1-18:1, 2-18:1) in the cytoplasm. PI 4-P phosphatase (1-18:1, 2-18:1), cytoplasm (EC 3.1.3.-, 3.1.3.36), encoded by INP52 or INP53. PMID 22345606. model.S(601,1833) curated (PR #222)

Subsystem: Inositol phosphate metabolism